One subsystem of AGORA 1.03 Acinetobacter baumannii AB0057, a genome-scale metabolic model of Acinetobacter baumannii AB0057: 7 reactions and 9 genes.

1. D-Fructose 1-Phosphate D-Glyceraldehyde-3-Phosphate-Lyase, EC 4.1.2.13
   D-Fructose 1-phosphate <=> Dihydroxyacetone phosphate + D-Glyceraldehyde  (cytosol)
   Genes: g.1744.peg.306

2. Triokinase, EC 2.7.1.28
   ATP + D-Glyceraldehyde => ADP + Glyceraldehyde 3-phosphate + proton  (cytosol)
   Genes: g.1744.peg.2179 or g.1744.peg.2797

3. Fucokinase, EC 2.7.1.52
   ATP + L-fucose => ADP + L-Fucose 1-phosphate + proton  (cytosol)
   Genes: g.1744.peg.1494

4. mannitol-1-phosphate 5-dehydrogenase, EC 1.1.1.17
   D-Mannitol 1-phosphate + Nicotinamide adenine dinucleotide <=> D-Fructose 6-phosphate + proton + Nicotinamide adenine dinucleotide - reduced  (cytosol)
   Genes: g.1744.peg.777 or g.1744.peg.777

5. Mannose-6-Phosphate Isomerase, EC 5.3.1.8
   D-Mannose 6-phosphate <=> D-Fructose 6-phosphate  (cytosol)
   Genes: g.1744.peg.394

6. Phosphomannomutase, EC 5.4.2.8
   D-Mannose 1-phosphate <=> D-Mannose 6-phosphate  (cytosol)
   Genes: g.1744.peg.983 or g.1744.peg.3305

7. xylose isomerase, EC 5.3.1.5
   D-glucose <=> D-Fructose  (cytosol)
   Genes: g.1744.peg.210

Subsystem: Fructose and mannose metabolism